Cardiolipin Biosynthesis CL(20:2(11Z,14Z)/14:0/14:0/20:4(5Z,8Z,11Z,14Z)) (SMP0671390)

Organism: Rattus norvegicus
Category: Metabolite Pathway / Metabolic
Propagated by homology from SMP0228842

Summary:
Cardiolipin (CL) is an important component of the inner mitochondrial membrane where it constitutes about 20% of the total lipid composition. It is essential for the optimal function of numerous enzymes that are involved in mitochondrial energy metabolism (Wikipedia). Cardiolipin biosynthesis occurs mainly in the mitochondria, but there also exists an alternative synthesis route for CDP-diacylglycerol that takes place in the endoplasmic reticulum. This second route may supplement this pathway. All membrane-localized enzymes are coloured dark green in the image. First, dihydroxyacetone phosphate (or glycerone phosphate) from glycolysis is used by the cytosolic enzyme glycerol-3-phosphate dehydrogenase [NAD(+)] to synthesize sn-glycerol 3-phosphate. Second, the mitochondrial outer membrane enzyme glycerol-3-phosphate acyltransferase esterifies an acyl-group to the sn-1 position of sn-glycerol 3-phosphate to form 1-acyl-sn-glycerol 3-phosphate (lysophosphatidic acid or LPA). Third, the enzyme 1-acyl-sn-glycerol-3-phosphate acyltransferase converts LPA into phosphatidic acid (PA or 1,2-diacyl-sn-glycerol 3-phosphate) by esterifying an acyl-group to the sn-2 position of the glycerol backbone. PA is then transferred to the inner mitochondrial membrane to continue cardiolipin synthesis. Fourth, magnesium-dependent phosphatidate cytidylyltransferase catalyzes the conversion of PA into CDP-diacylglycerol. Fifth, CDP-diacylglycerol--glycerol-3-phosphate 3-phosphatidyltransferase synthesizes phosphatidylglycerophosphate (PGP). Sixth, phosphatidylglycerophosphatase and protein-tyrosine phosphatase dephosphorylates PGP to form phosphatidylglycerol (PG). Last, cardiolipin synthase catalyzes the synthesis of cardiolipin by transferring a phosphatidyl group from a second CDP-diacylglycerol to PG. It requires a divalent metal cation cofactor.

References:
PMID 15057822, PMID 22673903, PMID 15489334, PMID 15632090